filtered-Reactions.tbl (DriesClose/Validation-PaRMMoSaHN): lactose degradation III
Organism: an organism or community that the file does not name
4 reactions and 1 gene.

- H2O + LACT → D-Glucose + Galactose in the cytosol. Lactose galactohydrolase (EC 3.2.1.108), encoded by MAHDIM_11415.
- H2O + beta-Lactose → beta-D-Glucose + beta D-Galactose in the cytosol. Lactose galactohydrolase (EC 3.2.1.108), encoded by MAHDIM_11415.
- H2O + LACT → Galactose + ALPHA-D-GLUCOSE in the cytosol. Lactose galactohydrolase (EC 3.2.1.108), encoded by MAHDIM_11415.
- H2O + LACT → beta D-Galactose + ALPHA-D-GLUCOSE in the cytosol. Lactose galactohydrolase (EC 3.2.1.108), encoded by MAHDIM_11415.